tRNA metabolism in Saccharomyces cerevisiae S288C
Subsystem of The Consensus Genome-Scale Metabolic Model of Yeast (hongzhonglu/digital_cell_course), a genome-scale metabolic model of Saccharomyces cerevisiae S288C. It holds 29 reactions and 30 genes.

1. alanyl-tRNA synthetase (r_0157), EC 6.1.1.7
   ATP + L-alanine + tRNA(Ala) -> Ala-tRNA(Ala) + AMP + diphosphate  (cytoplasm)
   Genes: ALA1 [YOR335C]
   Evidence: PMID 7761427
   KEGG R03038; MetaNetX MNXR107903

2. Asparaginyl-tRNA synthetase (r_0212), EC 6.1.1.22
   ATP + L-asparagine + tRNA(Asn) -> AMP + Asn-tRNA(Asn) + diphosphate  (cytoplasm)
   Genes: DED81 [YHR019C]
   Evidence: PMID 9605503
   KEGG R03648; MetaNetX MNXR96064

3. asparaginyl-tRNA synthetase, miotchondrial (r_0213), EC 6.1.1.22
   ATP + L-asparagine + tRNA(Asn) -> AMP + Asn-tRNA(Asn) + diphosphate  (mitochondrion)
   Genes: SLM5 [YCR024C]
   Evidence: PMID 9605503
   KEGG R03648; MetaNetX MNXR96064

4. Aspartyl-tRNA synthetase (r_0220), EC 6.1.1.12
   ATP + L-aspartate + tRNA(Asp) -> AMP + Asp-tRNA(Asp) + diphosphate  (cytoplasm)
   Genes: DPS1 [YLL018C]
   Evidence: PMID 3902099
   KEGG R05577; MetaNetX MNXR96101

5. Aspartyl-tRNA synthetase (r_0221), EC 6.1.1.12
   ATP + L-aspartate + tRNA(Asp) -> AMP + Asp-tRNA(Asp) + diphosphate  (mitochondrion)
   Genes: MSD1 [YPL104W]
   Evidence: PMID 2668951
   KEGG R05577; MetaNetX MNXR96101

6. cysteinyl-tRNA synthetase (r_0313), EC 6.1.1.16
   ATP + L-cysteine + tRNA(Cys) -> AMP + Cys-tRNA(Cys) + diphosphate  (cytoplasm)
   Genes: CRS1 [YNL247W]
   Evidence: PMID 9523015
   KEGG R03650; MetaNetX MNXR97018

7. glutaminyl-tRNA synthetase (r_0478), EC 6.1.1.18
   ATP + L-glutamine + tRNA(Gln) -> AMP + diphosphate + Gln-tRNA(Gln)  (cytoplasm)
   Genes: GLN4 [YOR168W]
   Evidence: PMID 2991203
   KEGG R03652; MetaNetX MNXR100257

8. glutamyl-tRNA synthetase (r_0479), EC 6.1.1.17
   ATP + L-glutamate + tRNA(Glu) -> AMP + diphosphate + Glu-tRNA(Glu)  (cytoplasm)
   Genes: GUS1 [YGL245W]
   KEGG R05578; MetaNetX MNXR100295

9. glycyl-tRNA synthetase (r_0512), EC 6.1.1.14
   ATP + L-glycine + tRNA(Gly) -> AMP + diphosphate + Gly-tRNA(Gly)  (cytoplasm)
   Genes: GRS1 [YBR121C] or GRS2 [YPR081C]
   Evidence: PMID 10874035
   KEGG R03654; MetaNetX MNXR100365

10. histidyl-tRNA synthetase (r_0539), EC 6.1.1.21
   ATP + L-histidine + tRNA(His) -> AMP + diphosphate + His-tRNA(His)  (cytoplasm)
   Genes: HTS1 [YPR033C]
   Evidence: PMID 1459448
   KEGG R03655; MetaNetX MNXR100643

11. histidyl-tRNA synthetase (r_0540), EC 6.1.1.21
   ATP + L-histidine + tRNA(His) -> AMP + diphosphate + His-tRNA(His)  (mitochondrion)
   Genes: HTS1 [YPR033C]
   Evidence: PMID 1459448
   KEGG R03655; MetaNetX MNXR100643

12. isoleucyl-tRNA synthetase (r_0665), EC 6.1.1.5
   ATP + L-isoleucine + tRNA(Ile) -> AMP + diphosphate + Ile-tRNA(Ile)  (cytoplasm)
   Genes: ILS1 [YBL076C]
   Evidence: PMID 7619074
   KEGG R03656; MetaNetX MNXR100820

13. leucyl-tRNA synthetase (r_0701), EC 6.1.1.4
   ATP + L-leucine + tRNA(Leu) -> AMP + diphosphate + Leu-tRNA(Leu)  (cytoplasm)
   Genes: CDC60 [YPL160W]
   Evidence: PMID 9742237
   KEGG R03657; MetaNetX MNXR101053

14. leucyl-tRNA synthetase (r_0702), EC 6.1.1.4
   ATP + L-leucine + tRNA(Leu) -> AMP + diphosphate + Leu-tRNA(Leu)  (mitochondrion)
   Genes: NAM2 [YLR382C]
   Evidence: PMID 1990003
   KEGG R03657; MetaNetX MNXR101053

15. lysyl-tRNA synthetase (r_0711), EC 6.1.1.6
   ATP + L-lysine + tRNA(Lys) -> AMP + diphosphate + Lys-tRNA(Lys)  (cytoplasm)
   Genes: KRS1 [YDR037W]
   Evidence: PMID 2903861
   KEGG R03658; MetaNetX MNXR101264

16. lysyl-tRNA synthetase (r_0712), EC 6.1.1.6
   ATP + L-lysine + tRNA(Lys) -> AMP + diphosphate + Lys-tRNA(Lys)  (mitochondrion)
   Genes: MSK1 [YNL073W]
   Evidence: PMID 2016746
   KEGG R03658; MetaNetX MNXR101264

17. methionyl-tRNA synthetase (r_0729), EC 6.1.1.10
   ATP + L-methionine + tRNA(Met) -> AMP + diphosphate + Met-tRNA(Met)  (cytoplasm)
   Genes: MES1 [YGR264C]
   Evidence: PMID 6304034
   KEGG R03659; MetaNetX MNXR101488

18. methionyl-tRNA synthetase (r_0730), EC 6.1.1.10
   ATP + L-methionine + tRNA(Met) -> AMP + diphosphate + Met-tRNA(Met)  (mitochondrion)
   Genes: MSM1 [YGR171C]
   Evidence: PMID 2645139
   KEGG R03659; MetaNetX MNXR101488

19. phenylalanyl-tRNA synthetase (r_0852), EC 6.1.1.20
   ATP + L-phenylalanine + tRNA(Phe) -> AMP + diphosphate + Phe-tRNA(Phe)  (cytoplasm)
   Genes: FRS2 [YFL022C] and FRS1 [YLR060W]
   Evidence: PMID 3049607
   KEGG R03660; MetaNetX MNXR102634

20. prolyl-tRNA synthetase (r_0941), EC 6.1.1.15
   ATP + L-proline + tRNA(Pro) -> AMP + diphosphate + Pro-tRNA(Pro)  (cytoplasm)
   Genes: YHR020W
   KEGG R03661; MetaNetX MNXR103208
   Note: model.S(601,719) curated (PR #222)

21. seryl-tRNA synthetase (r_0995), EC 6.1.1.11
   ATP + L-serine + tRNA(Ser) -> AMP + diphosphate + Ser-tRNA(Ser)  (cytoplasm)
   Genes: SES1 [YDR023W] or DIA4 [YHR011W]
   Evidence: PMID 3031581
   KEGG R03662; MetaNetX MNXR104350

22. threonyl-tRNA synthetase (r_1042), EC 6.1.1.3
   ATP + L-threonine + tRNA(Thr) -> AMP + diphosphate + Thr-tRNA(Thr)  (cytoplasm)
   Genes: THS1 [YIL078W]
   Evidence: PMID 2995918
   KEGG R03663; MetaNetX MNXR104848

23. threonyl-tRNA synthetase (r_1043), EC 6.1.1.3
   ATP + L-threonine + tRNA(Thr) -> AMP + diphosphate + Thr-tRNA(Thr)  (mitochondrion)
   Genes: MST1 [YKL194C]
   Evidence: PMID 2999113
   KEGG R03663; MetaNetX MNXR104848

24. tryptophanyl-tRNA synthetase (r_1057), EC 6.1.1.2
   ATP + L-tryptophan + tRNA(Trp) -> AMP + diphosphate + Trp-tRNA(Trp)  (cytoplasm)
   Genes: WRS1 [YOL097C]
   Evidence: PMID 9046085
   KEGG R03664; MetaNetX MNXR104948

25. tyrosyl-tRNA synthetase (r_1066), EC 6.1.1.1
   ATP + L-tyrosine + tRNA(Tyr) -> AMP + diphosphate + Tyr-tRNA(Tyr)  (cytoplasm)
   Genes: TYS1 [YGR185C]
   Evidence: PMID 8509419
   KEGG R02918; MetaNetX MNXR105001

26. valyl-tRNA synthetase (r_1089), EC 6.1.1.9
   ATP + L-valine + tRNA(Val) -> AMP + diphosphate + Val-tRNA(Val)  (cytoplasm)
   Genes: VAS1 [YGR094W]
   Evidence: PMID 3294828
   KEGG R03665; MetaNetX MNXR105186

27. valyl-tRNA synthetase (r_1090), EC 6.1.1.9
   ATP + L-valine + tRNA(Val) -> AMP + diphosphate + Val-tRNA(Val)  (mitochondrion)
   Genes: VAS1 [YGR094W]
   Evidence: PMID 3294828
   KEGG R03665; MetaNetX MNXR105186

28. arginyl-tRNA synthetase (r_0209), EC 6.1.1.19
   ATP + L-arginine + tRNA(Arg) -> AMP + Arg-tRNA(Arg) + diphosphate  (cytoplasm)
   Genes: YDR341C
   KEGG R03646; MetaNetX MNXR95950

29. L-arginyl-tRNA(Arg):protein arginyltransferase (r_4239), EC 2.3.2.8
   Arg-tRNA(Arg) + generic protein <-> H+ + tRNA(Arg) + L-Arginyl-protein  (cytoplasm)
   Genes: ATE1 [YGL017W]
   KEGG R03862; MetaNetX MNXR108483
   Note: added after new annotation (PR #142)

Genes: ALA1, YDR341C, DED81, SLM5, DPS1, MSD1, CRS1, GLN4, GUS1, GRS1, GRS2, HTS1, ILS1, CDC60, NAM2, KRS1, MSK1, MES1, MSM1, FRS2, FRS1, YHR020W, SES1, DIA4, THS1, MST1, WRS1, TYS1, VAS1, ATE1